HalomonasModelFBC (EnuhBlaise/Halomonas-elongata-Genome-Scale-Model): Transport, Outer Membrane Porin
Organism: Halomonas
177 reactions and 7 genes.
The model file names no subsystems; reactions are grouped by the subsystem or pathway that their identifiers have in BiGG, VMH, KEGG or MetaCyc, so a group may be only a fragment of its pathway.

reaction | equation | compartment | EC | gene rule | PMID
3 hydroxyphenylacetic acid transport via diffusion extracellular to periplasm | 3 Hydroxyphenylacetic acid [extracellular space] <=> 3 Hydroxyphenylacetic acid [periplasm] | several | - | fig_2745_489_peg_3009 or fig_2745_489_peg_3888 | -
LalaDgluMdap (tripeptide) transport via diffusion (extracellular to periplasm) | L-alanine-D-glutamate-meso-2,6-diaminoheptanedioate [extracellular space] <=> L-alanine-D-glutamate-meso-2,6-diaminoheptanedioate [periplasm] | several | - | fig_2745_489_peg_3009 | -
4-hydroxyphenylacetaldehyde transport via diffusion (extracellular to periplasm) | 4-Hydroxyphenylacetaldehyde [extracellular space] <=> 4-Hydroxyphenylacetaldehyde [periplasm] | several | - | fig_2745_489_peg_3009 | -
LalaDgluMdapDala (pentapeptide) transport via diffusion (extracellular to periplasm) | L-alanine-D-glutamate-meso-2,6-diaminoheptanedioate-D-alanine [extracellular space] <=> L-alanine-D-glutamate-meso-2,6-diaminoheptanedioate-D-alanine [periplasm] | several | - | fig_2745_489_peg_3009 | -
5-Methylthio-D-ribose transport via proton diffusion (extracellular to periplasm) | 5-Methylthio-D-ribose [extracellular space] <=> 5-Methylthio-D-ribose [periplasm] | several | - | fig_2745_489_peg_3009 | -
4-aminobutyrate transport via diffusion (extracellular to periplasm) | 4-Aminobutanoate [extracellular space] <=> 4-Aminobutanoate [periplasm] | several | - | fig_2745_489_peg_3009 | -
Acetoacetate transport via diffusion (extracellular to periplasm) | Acetoacetate [extracellular space] <=> Acetoacetate [periplasm] | several | - | fig_2745_489_peg_3009 | -
Acetaldehyde transport via diffusion (extracellular to periplasm) | Acetaldehyde [extracellular space] <=> Acetaldehyde [periplasm] | several | - | fig_2745_489_peg_3009 | -
N-acetyl-D-glucosamine 1-phosphate transport via diffusion (extracellular to periplasm) | N-Acetyl-D-glucosamine 1-phosphate [extracellular space] <=> N-Acetyl-D-glucosamine 1-phosphate [periplasm] | several | - | fig_2745_489_peg_3009 | -
N-Acetyl-D-glucosamine transport via diffusion (extracellular to periplasm) | N-Acetyl-D-glucosamine [extracellular space] <=> N-Acetyl-D-glucosamine [periplasm] | several | - | fig_2745_489_peg_3009 | -
N-acetyl-D-mannosamine transport via diffusion (extracellular to periplasm) | N-Acetyl-D-mannosamine [extracellular space] <=> N-Acetyl-D-mannosamine [periplasm] | several | - | fig_2745_489_peg_3009 | -
N-acetylmuramate transport via diffusion (extracellular to periplasm) | N-Acetylmuramate [extracellular space] => N-Acetylmuramate [periplasm] | several | - | fig_2745_489_peg_3009 | -
O-Acetyl-L-serine transport via diffusion (extracellular to periplasm) | O-Acetyl-L-serine [extracellular space] <=> O-Acetyl-L-serine [periplasm] | several | - | fig_2745_489_peg_3009 | -
Acetate transport via diffusion (extracellular to periplasm) | Acetate [extracellular space] <=> Acetate [periplasm] | several | - | fig_2745_489_peg_2116 or fig_2745_489_peg_3009 | -
Adenine transport via diffusion (extracellular to periplasm) | Adenine [extracellular space] <=> Adenine [periplasm] | several | - | fig_2745_489_peg_3009 | -
Agmatine transport via diffusion (extracellular to periplasm) | Agmatine [extracellular space] <=> Agmatine [periplasm] | several | - | fig_2745_489_peg_3009 | -
D-alanyl-D-alanine (DalaDala) transport via diffusion (extracellular to periplasm) | D-Alanyl-D-alanine [extracellular space] <=> D-Alanyl-D-alanine [periplasm] | several | - | fig_2745_489_peg_3009 | -
L-alanine transport via diffusion (extracellular to periplasm) | L-Alanine [extracellular space] <=> L-Alanine [periplasm] | several | - | fig_2745_489_peg_3009 | -
Allantoin transport via diffusion (extracellular to periplasm) | Allantoin [extracellular space] <=> Allantoin [periplasm] | several | - | fig_2745_489_peg_3009 | -
GlcNAc-anhMurNAc transport via diffusion (extracellular to periplasm) | N-Acetyl-D-glucosamine(anhydrous)N-Acetylmuramic acid [extracellular space] <=> N-Acetyl-D-glucosamine(anhydrous)N-Acetylmuramic acid [periplasm] | several | - | fig_2745_489_peg_3009 | -
L-arabinose transport via diffusion (extracellular to periplasm) | L-Arabinose [extracellular space] <=> L-Arabinose [periplasm] | several | - | fig_2745_489_peg_3009 | -
L-arginine transport via diffusion (extracellular to periplasm) | L-Arginine [extracellular space] <=> L-Arginine [periplasm] | several | - | fig_2745_489_peg_3009 | -
L-asparagine transport via diffusion (extracellular to periplasm) | L-Asparagine [extracellular space] <=> L-Asparagine [periplasm] | several | - | fig_2745_489_peg_3009 | -
Arsenite transport via diffusion (extracellular to periplasm) | Arsenite [extracellular space] <=> Arsenite [periplasm] | several | - | fig_2745_489_peg_3009 | -
L-aspartate transport via diffusion (extracellular to periplasm) | L-Aspartate [extracellular space] <=> L-Aspartate [periplasm] | several | - | fig_2745_489_peg_3009 | -
Butanesulfonate transport via diffusion (extracellular to periplasm) | Butanesulfonate [extracellular space] <=> Butanesulfonate [periplasm] | several | - | fig_2745_489_peg_2116 or fig_2745_489_peg_3009 | -
Butyrate transport via diffusion (extracellular to periplasm) | Butyrate (n-C4:0) [extracellular space] <=> Butyrate (n-C4:0) [periplasm] | several | - | fig_2745_489_peg_2116 or fig_2745_489_peg_3009 | -
Calcium (Ca+2) transport via diffusion (extracellular to periplasm) | Calcium [extracellular space] <=> Calcium [periplasm] | several | 3.6.3.8 | fig_2745_489_peg_2116 or fig_2745_489_peg_3009 | -
Cadmium (Cd+2) transport via diffusion (extracellular to periplasm) | Cadmium [extracellular space] <=> Cadmium [periplasm] | several | - | fig_2745_489_peg_2116 or fig_2745_489_peg_3009 | -
L-Cysteinylglycine transport via diffusion (extracellular to periplasm) | Cys-Gly [extracellular space] <=> Cys-Gly [periplasm] | several | - | fig_2745_489_peg_3009 | -
Choline transport via diffusion (extracellular to periplasm) | Choline [extracellular space] <=> Choline [periplasm] | several | - | fig_2745_489_peg_3009 | -
Chitobiose transport via diffusion (extracellular to periplasm) | N,N'-diacetylchitobiose [extracellular space] <=> N,N'-diacetylchitobiose [periplasm] | several | - | fig_2745_489_peg_3009 | -
Chloride (Cl-1) transport via diffusion (extracellular to periplasm) | Chloride [extracellular space] <=> Chloride [periplasm] | several | - | fig_2745_489_peg_2116 or fig_2745_489_peg_3009 | -
Chloramphenicol transport via diffusion (extracellular to periplasm) | Chloramphenicol [extracellular space] <=> Chloramphenicol [periplasm] | several | - | fig_2745_489_peg_3009 | -
CO2 transport via diffusion (extracellular to periplasm) | CO2 [extracellular space] <=> CO2 [periplasm] | several | - | fig_2745_489_peg_2116 or fig_2745_489_peg_3009 | -
Cobalt (Co+2) transport via diffusion (extracellular to periplasm) | Co2+ [extracellular space] <=> Co2+ [periplasm] | several | - | fig_2745_489_peg_2116 or fig_2745_489_peg_3009 | -
L-carnitine transport via diffusion (extracellular to periplasm) | L-Carnitine [extracellular space] <=> L-Carnitine [periplasm] | several | - | fig_2745_489_peg_3009 | -
Copper (Cu+2) transport via diffusion (extracellular to periplasm) | Cu2+ [extracellular space] <=> Cu2+ [periplasm] | several | - | fig_2745_489_peg_2116 or fig_2745_489_peg_3009 | -
Cyanate transport via diffusion (extracellular to periplasm) | Cyanate [extracellular space] <=> Cyanate [periplasm] | several | - | fig_2745_489_peg_3009 | -
L-cysteine transport via diffusion (extracellular to periplasm) | L-Cysteine [extracellular space] <=> L-Cysteine [periplasm] | several | - | fig_2745_489_peg_3009 | -
Cytidine transport via diffusion (extracellular to periplasm) | Cytidine [extracellular space] <=> Cytidine [periplasm] | several | - | fig_2745_489_peg_3009 | -
D-Alanine transport via diffusion (extracellular to periplasm) | D-Alanine [extracellular space] <=> D-Alanine [periplasm] | several | - | fig_2745_489_peg_3009 | -
1,5-Diaminopentane transport via diffusion (extracellular to periplasm) | 1,5-Diaminopentane [extracellular space] <=> 1,5-Diaminopentane [periplasm] | several | - | fig_2745_489_peg_3009 | -
D-arabinose transport via diffusion (extracellular to periplasm) | D Arabinose [extracellular space] <=> D Arabinose [periplasm] | several | - | fig_2745_489_peg_3009 or fig_2745_489_peg_3888 | -
Decanoate transport via diffusion (extracellular to periplasm) | Decanoate (n-C10:0) [extracellular space] <=> Decanoate (n-C10:0) [periplasm] | several | - | fig_2745_489_peg_3009 | -
2-dehydro-3-deoxy-D-gluconate transport via diffusion (extracellular to periplasm) | 2-Dehydro-3-deoxy-D-gluconate [extracellular space] <=> 2-Dehydro-3-deoxy-D-gluconate [periplasm] | several | - | fig_2745_489_peg_3009 | -
D-lactate transport via diffusion (extracellular to periplasm) | D-Lactate [extracellular space] <=> D-Lactate [periplasm] | several | - | fig_2745_489_peg_3009 | -
Dimethyl sulfoxide transport via diffusion (extracellular to periplasm) | Dimethyl sulfoxide [extracellular space] <=> Dimethyl sulfoxide [periplasm] | several | - | fig_2745_489_peg_3009 | -
Dimethyl sulfide transport via diffusion (extracellular to periplasm) | Dimethyl sulfide [extracellular space] <=> Dimethyl sulfide [periplasm] | several | - | fig_2745_489_peg_3009 | -
Doxorubicin transport via diffusion (extracellular to periplasm) | Doxorubicin [extracellular space] <=> Doxorubicin [periplasm] | several | - | fig_2745_489_peg_3009 | -
Deoxyribose transport via diffusion extracellular to periplasm | Deoxyribose [extracellular space] <=> Deoxyribose [periplasm] | several | - | fig_2745_489_peg_3009 | -
DTMP transport via diffusion (extracellular to periplasm) | DTMP [extracellular space] <=> DTMP [periplasm] | several | - | fig_2745_489_peg_3009 | -
Ethanol transport via diffusion (extracellular to periplasm) | Ethanol [extracellular space] <=> Ethanol [periplasm] | several | - | fig_2745_489_peg_2116 or fig_2745_489_peg_3009 | -
Formaldehyde transport via diffusion (extracellular to periplasm) | Formaldehyde [extracellular space] <=> Formaldehyde [periplasm] | several | - | fig_2745_489_peg_3009 | -
Iron (II) transport via diffusion (extracellular to periplasm) | Fe2+ [extracellular space] <=> Fe2+ [periplasm] | several | - | fig_2745_489_peg_2116 or fig_2745_489_peg_3009 | -
Iron (III) transport via diffusion (extracellular to periplasm) | Fe3+ [extracellular space] <=> Fe3+ [periplasm] | several | - | fig_2745_489_peg_2116 or fig_2745_489_peg_3009 | -
Formamide transport via diffusion extracellular to periplasm | Formamide [extracellular space] <=> Formamide [periplasm] | several | - | fig_2745_489_peg_3009 | -
Formate transport via diffusion (extracellular to periplasm) | Formate [extracellular space] <=> Formate [periplasm] | several | - | fig_2745_489_peg_2116 or fig_2745_489_peg_3009 | -
D-fructose transport via diffusion (extracellular to periplasm) | D-Fructose [extracellular space] <=> D-Fructose [periplasm] | several | - | fig_2745_489_peg_3009 | -
D-fructuronate transport via diffusion (extracellular) | D-Fructuronate [extracellular space] <=> D-Fructuronate [periplasm] | several | - | fig_2745_489_peg_3009 | -
L-fucose transport via diffusion (extracellular to periplasm) | L-Fucose [extracellular space] <=> L-Fucose [periplasm] | several | - | fig_2745_489_peg_3009 | -
Fumarate transport via diffusion (extracellular to periplasm) | Fumarate [extracellular space] <=> Fumarate [periplasm] | several | - | fig_2745_489_peg_3009 | -
Fusidic acid transport via diffusion (extracellular to periplasm) | Fusidic acid [extracellular space] <=> Fusidic acid [periplasm] | several | - | fig_2745_489_peg_3009 | -
Glycero-3-phosphocholine transport via diffusion (extracellular to periplasm) | Sn-Glycero-3-phosphocholine [extracellular space] <=> Sn-Glycero-3-phosphocholine [periplasm] | several | - | fig_2745_489_peg_3009 | -
Glycero-3-phosphoethanolamine transport via diffusion (extracellular to periplasm) | Sn-Glycero-3-phosphoethanolamine [extracellular space] <=> Sn-Glycero-3-phosphoethanolamine [periplasm] | several | - | fig_2745_489_peg_3009 | -
Glycerophoglycerol transport via diffusion (extracellular to periplasm) | Glycerophosphoglycerol [extracellular space] <=> Glycerophosphoglycerol [periplasm] | several | - | fig_2745_489_peg_3009 | -
Glycero-3-phospho-1-inositol transport via diffusion (extracellular to periplasm) | Sn-Glycero-3-phospho-1-inositol [extracellular space] <=> Sn-Glycero-3-phospho-1-inositol [periplasm] | several | - | fig_2745_489_peg_3009 | -
Glycerophosphserine transport via diffusion (extracellular to periplasm) | Glycerophosphoserine [extracellular space] <=> Glycerophosphoserine [periplasm] | several | - | fig_2745_489_peg_3009 | -
Beta D-galactose transport via diffusion (extracellular to periplasm) | Beta D-Galactose [extracellular space] <=> Beta D-Galactose [periplasm] | several | - | fig_2745_489_peg_3009 | -
D-galactonate transport via diffusion (extracellular to periplasm) | D-Galactonate [extracellular space] <=> D-Galactonate [periplasm] | several | - | fig_2745_489_peg_3009 | -
D-galactarte transport via diffusion (extracellular to periplasm) | D-Galactarate [extracellular space] <=> D-Galactarate [periplasm] | several | - | fig_2745_489_peg_3009 | -
D-galactose transport via diffusion (extracellular to periplasm) | D-Galactose [extracellular space] <=> D-Galactose [periplasm] | several | - | fig_2745_489_peg_3009 | -
Galactitol transport via diffusion (extracellular to periplasm) | Galactitol [extracellular space] <=> Galactitol [periplasm] | several | - | fig_2745_489_peg_3009 | -
D-galacturonate transport via diffusion (extracellular to periplasm) | D-Galacturonate [extracellular space] <=> D-Galacturonate [periplasm] | several | - | fig_2745_489_peg_2116 or fig_2745_489_peg_3009 | -
D-glucosamine transport via diffusion (extracellular to periplasm) | D-Glucosamine [extracellular space] <=> D-Glucosamine [periplasm] | several | - | fig_2745_489_peg_3009 | -
Gamma-butyrobetaine transport via diffusion (extracellular to periplasm) | Gamma-butyrobetaine [extracellular space] <=> Gamma-butyrobetaine [periplasm] | several | - | fig_2745_489_peg_3009 | -
D-gluconate transport via diffusion (extracellular to periplasm) | D-Gluconate [extracellular space] <=> D-Gluconate [periplasm] | several | - | fig_2745_489_peg_3009 | -
D-glucarate transport via diffusion (extracellular to periplasm) | D-Glucarate [extracellular space] <=> D-Glucarate [periplasm] | several | - | fig_2745_489_peg_3009 | -
Glucose transport via diffusion (extracellular to periplasm) | D-Glucose [extracellular space] <=> D-Glucose [periplasm] | several | - | fig_2745_489_peg_2629 or fig_2745_489_peg_3009 or fig_2745_489_peg_632 | -
D-glucuronat transport via diffusion (extracellular to periplasm) | D-Glucuronate [extracellular space] <=> D-Glucuronate [periplasm] | several | - | fig_2745_489_peg_2116 or fig_2745_489_peg_3009 | -
L-glutamine transport via diffusion (extracellular to periplasm) | L-Glutamine [extracellular space] <=> L-Glutamine [periplasm] | several | - | fig_2745_489_peg_3009 | -
L-glutamate transport via diffusion (extracellular to periplasm) | L-Glutamate [extracellular space] <=> L-Glutamate [periplasm] | several | - | fig_2745_489_peg_3009 | -
Glycine betaine transport via diffusion (extracellular to periplasm) | Glycine betaine [extracellular space] <=> Glycine betaine [periplasm] | several | - | fig_2745_489_peg_3009 | -
Glycerol-2-phosphate transport via diffusion (extracellular to periplasm) | Glycerol 2-phosphate [extracellular space] <=> Glycerol 2-phosphate [periplasm] | several | - | fig_2745_489_peg_3009 | -
Glycerol-3-phosphate transport via diffusion (extracellular to periplasm) | Glycerol 3-phosphate [extracellular space] <=> Glycerol 3-phosphate [periplasm] | several | - | fig_2745_489_peg_3009 | -
Glycolate transport via diffusion (extracellular to periplasm) | Glycolate [extracellular space] <=> Glycolate [periplasm] | several | - | fig_2745_489_peg_3009 | -
Glycerol transport via diffusion (extracellular to periplasm) | Glycerol [extracellular space] <=> Glycerol [periplasm] | several | - | fig_2745_489_peg_2116 or fig_2745_489_peg_3009 | -
Glycine transport via diffusion (extracellular to periplasm) | Glycine [extracellular space] <=> Glycine [periplasm] | several | - | fig_2745_489_peg_3009 | -
Glutathione transport via diffusion (extracellular to periplasm) | Reduced glutathione [extracellular space] <=> Reduced glutathione [periplasm] | several | - | fig_2745_489_peg_3009 | -
Hydrogen peroxide transport via diffusion (external) | Hydrogen peroxide [extracellular space] <=> Hydrogen peroxide [periplasm] | several | - | fig_2745_489_peg_3009 | -
H2O transport via diffusion (extracellular to periplasm) | H2O [extracellular space] <=> H2O [periplasm] | several | - | fig_2745_489_peg_2116 or fig_2745_489_peg_2944 or fig_2745_489_peg_3009 (can also be spontaneous) | -
H2s transport via diffusion (extracellular to periplasm) | Hydrogen sulfide [extracellular space] <=> Hydrogen sulfide [periplasm] | several | - | fig_2745_489_peg_3009 | -
Hydrogen transport via diffusion (extracellular to periplasm) | H2 [extracellular space] <=> H2 [periplasm] | several | - | fig_2745_489_peg_2116 or fig_2745_489_peg_3009 | -
L-histidine transport via diffusion (extracellular to periplasm) | L-Histidine [extracellular space] <=> L-Histidine [periplasm] | several | - | fig_2745_489_peg_3009 | -
L-homoserine transport via diffusion (extracellular to periplasm) | L-Homoserine [extracellular space] <=> L-Homoserine [periplasm] | several | - | fig_2745_489_peg_3009 | -
Proton transport via diffusion (extracellular to periplasm) | H+ [extracellular space] <=> H+ [periplasm] | several | - | fig_2745_489_peg_2116 or fig_2745_489_peg_3009 | -
Hexanoate transport via diffusion (extracellular to periplasm) | Hexanoate (n-C6:0) [extracellular space] <=> Hexanoate (n-C6:0) [periplasm] | several | - | fig_2745_489_peg_3009 | -
Hypoxanthine transport via diffusion (extracellular to periplasm) | Hypoxanthine [extracellular space] <=> Hypoxanthine [periplasm] | several | - | fig_2745_489_peg_2116 or fig_2745_489_peg_3009 | -
L-isoleucine transport via diffusion (extracellular to periplasm) | L-Isoleucine [extracellular space] <=> L-Isoleucine [periplasm] | several | - | fig_2745_489_peg_2116 or fig_2745_489_peg_3009 | -
Indole transport via diffusion (extracellular to periplasm) | Indole [extracellular space] <=> Indole [periplasm] | several | - | fig_2745_489_peg_3009 | -
Inositol transport via diffusion (extracellular to periplasm) | Myo-Inositol [extracellular space] <=> Myo-Inositol [periplasm] | several | - | fig_2745_489_peg_3009 | -
Potassium transport via diffusion (extracellular to periplasm) | Potassium [extracellular space] <=> Potassium [periplasm] | several | - | fig_2745_489_peg_2116 or fig_2745_489_peg_3009 | -
L-alanyl-D-glutamate transport via diffusion (extracellular to periplasm) | L-alanine-D-glutamate [extracellular space] <=> L-alanine-D-glutamate [periplasm] | several | - | fig_2745_489_peg_3009 | -
L-alanyl-L-glutamate transport via diffusion (extracellular to periplasm) | L-alanine-L-glutamate [extracellular space] <=> L-alanine-L-glutamate [periplasm] | several | - | fig_2745_489_peg_3009 | -
Lactose transport via diffusion (extracellular to periplasm) | Lactose [extracellular space] <=> Lactose [periplasm] | several | - | fig_2745_489_peg_3009 | -
L-leucine transport via diffusion (extracellular to periplasm) | L-Leucine [extracellular space] <=> L-Leucine [periplasm] | several | - | fig_2745_489_peg_2116 or fig_2745_489_peg_3009 | -
L-lactate transport via diffusion (extracellular to periplasm) | L-Lactate [extracellular space] <=> L-Lactate [periplasm] | several | - | fig_2745_489_peg_3009 | -
L-lysine transport via diffusion (extracellular to periplasm) | L-Lysine [extracellular space] <=> L-Lysine [periplasm] | several | - | fig_2745_489_peg_2116 or fig_2745_489_peg_3009 | -
D-Malate transport via diffusion (extracellular to periplasm) | D-Malate [extracellular space] <=> D-Malate [periplasm] | several | - | fig_2745_489_peg_3009 | -
Malate transport via diffusion (extracellular to periplasm) | L-Malate [extracellular space] <=> L-Malate [periplasm] | several | - | fig_2745_489_peg_3009 | -
D-mannose transport via diffusion (extracellular to periplasm) | D-Mannose [extracellular space] <=> D-Mannose [periplasm] | several | - | fig_2745_489_peg_3009 | -
Melibiose transport via diffusion (extracellular to periplasm) | Melibiose [extracellular space] <=> Melibiose [periplasm] | several | - | fig_2745_489_peg_3009 | -
Methanol transport via diffusion (extracellular to periplasm) | Methanol [extracellular space] <=> Methanol [periplasm] | several | - | fig_2745_489_peg_2116 or fig_2745_489_peg_3009 | -
L-methionine transport via diffusion (extracellular to periplasm) | L-Methionine [extracellular space] <=> L-Methionine [periplasm] | several | - | fig_2745_489_peg_3009 | -
Magnesium (Mg+2) transport via diffusion (extracellular to periplasm) | Magnesium [extracellular space] <=> Magnesium [periplasm] | several | - | fig_2745_489_peg_2116 or fig_2745_489_peg_3009 | -
Minocycline transport via diffusion (extracellular to periplasm) | Minocycline [extracellular space] <=> Minocycline [periplasm] | several | - | fig_2745_489_peg_3009 | -
Mannitol transport via diffusion (extracellular to periplasm) | D-Mannitol [extracellular space] <=> D-Mannitol [periplasm] | several | - | fig_2745_489_peg_3009 | -
Manganese (Mn+2) transport via diffusion (extracellular to periplasm) | Mn2+ [extracellular space] <=> Mn2+ [periplasm] | several | - | fig_2745_489_peg_2116 or fig_2745_489_peg_3009 | -
Molybdate transport via diffusion (extracellular to periplasm) | Molybdate [extracellular space] <=> Molybdate [periplasm] | several | - | fig_2745_489_peg_2116 or fig_2745_489_peg_3009 | -
Nitrious oxide transport via diffusion (extracellular to periplasm) | Nitrous oxide [extracellular space] <=> Nitrous oxide [periplasm] | several | - | fig_2745_489_peg_3009 | -
Nicotinic acid transport via diffusion (extracellular to periplasm) | Nicotinate [extracellular space] <=> Nicotinate [periplasm] | several | - | fig_2745_489_peg_3009 | -
Sodium transport via diffusion (extracellular to periplasm) | Sodium [extracellular space] <=> Sodium [periplasm] | several | - | fig_2745_489_peg_2116 or fig_2745_489_peg_3009 | -
Ammonia transport via diffusion (extracellular to periplasm) | Ammonium [extracellular space] <=> Ammonium [periplasm] | several | - | fig_2745_489_peg_2116 or fig_2745_489_peg_3009 (can also be spontaneous) | -
Nickel transport via diffusion (extracellular to periplasm) | Nickel [extracellular space] <=> Nickel [periplasm] | several | - | fig_2745_489_peg_2116 or fig_2745_489_peg_3009 | -
NMN transport via diffusion (extracellular to periplasm) | NMN [extracellular space] <=> NMN [periplasm] | several | - | fig_2745_489_peg_3009 | -
Nitrite transport via diffusion (extracellular to periplasm) | Nitrite [extracellular space] <=> Nitrite [periplasm] | several | - | fig_2745_489_peg_2116 or fig_2745_489_peg_3009 | -
Nitrate transport via diffusion (extracellular to periplasm) | Nitrate [extracellular space] <=> Nitrate [periplasm] | several | - | fig_2745_489_peg_2116 or fig_2745_489_peg_3009 | -
Nitric oxide transport via diffusion (extracellular to periplasm) | Nitric oxide [extracellular space] <=> Nitric oxide [periplasm] | several | - | fig_2745_489_peg_3009 | -
Oxygen transport via diffusion (extracellular to periplasm) | O2 [extracellular space] <=> O2 [periplasm] | several | - | fig_2745_489_peg_3009 | -
Oxaloacetate transport via diffusion extracellular to periplasm | Oxaloacetate [extracellular space] <=> Oxaloacetate [periplasm] | several | 5.3.2.2 | fig_2745_489_peg_3009 | -
Octanoate transport via diffusion (extracellular to periplasm) | Octanoate (n-C8:0) [extracellular space] <=> Octanoate (n-C8:0) [periplasm] | several | - | fig_2745_489_peg_3009 | -
Ornithine transport via diffusion (extracellular to periplasm) | Ornithine [extracellular space] <=> Ornithine [periplasm] | several | - | fig_2745_489_peg_3009 | -
Orotate transport via diffusion (extracellular to periplasm) | Orotate [extracellular space] <=> Orotate [periplasm] | several | - | fig_2745_489_peg_3009 | -
Phenethylacetaldehyde transport via diffusion (extracellular to periplasm) | Phenylacetaldehyde [extracellular space] <=> Phenylacetaldehyde [periplasm] | several | - | fig_2745_489_peg_3009 | -
L-phenylalanine transport via diffusion (extracellular to periplasm) | L-Phenylalanine [extracellular space] <=> L-Phenylalanine [periplasm] | several | - | fig_2745_489_peg_3009 | -
Phosphate transport via diffusion (extracellular to periplasm) | Phosphate [extracellular space] <=> Phosphate [periplasm] | several | - | fig_2745_489_peg_2116 or fig_2745_489_peg_3009 | -
Pantothenate transport via diffusion (extracellular to periplasm) | (R)-Pantothenate [extracellular space] <=> (R)-Pantothenate [periplasm] | several | - | fig_2745_489_peg_3009 | -
Propionate transport via diffusion | Propionate (n-C3:0) [extracellular space] <=> Propionate (n-C3:0) [periplasm] | several | - | fig_2745_489_peg_2116 or fig_2745_489_peg_3009 | -
L-Prolinylglycine transport via diffusion (extracellular to periplasm) | L-Prolinylglycine [extracellular space] <=> L-Prolinylglycine [periplasm] | several | - | fig_2745_489_peg_3009 | -
L-proline transport via diffusion (extracellular to periplasm) | L-Proline [extracellular space] <=> L-Proline [periplasm] | several | - | fig_2745_489_peg_3009 | -
Putrescine transport via diffusion (extracellular to periplasm) | Putrescine [extracellular space] <=> Putrescine [periplasm] | several | - | fig_2745_489_peg_3009 | -
Pyridoxamine transport via diffusion (extracellular) | Pyridoxamine [extracellular space] <=> Pyridoxamine [periplasm] | several | - | fig_2745_489_peg_3009 | -
Pyridoxine transport via diffusion (extracellular) | Pyridoxine [extracellular space] <=> Pyridoxine [periplasm] | several | - | fig_2745_489_peg_3009 | -
Pyruvate transport via diffusion (extracellular to periplasm) | Pyruvate [extracellular space] <=> Pyruvate [periplasm] | several | - | fig_2745_489_peg_2116 or fig_2745_489_peg_3009 | -
Quinate transport via diffusion (extracellular to periplasm) | Quinate [extracellular space] <=> Quinate [periplasm] | several | - | fig_2745_489_peg_3009 | -
Raffinose transport transport via diffusion extracellular to periplasm | Raffinose [extracellular space] <=> Raffinose [periplasm] | several | - | fig_2745_489_peg_3009 or fig_2745_489_peg_3888 | -
Ribose transport via diffusion (extracellular to periplasm) | D-Ribose [extracellular space] <=> D-Ribose [periplasm] | several | - | fig_2745_489_peg_3009 | -
Salicin transport transport via diffusion extracellular to periplasm | Salicin [extracellular space] <=> Salicin [periplasm] | several | - | fig_2745_489_peg_3009 or fig_2745_489_peg_3888 | -
L-serine transport via diffusion (extracellular to periplasm) | L-Serine [extracellular space] <=> L-Serine [periplasm] | several | - | fig_2745_489_peg_3009 | -
Sulfite transport via diffusion (extracellular to periplasm) | Sulfite [extracellular space] <=> Sulfite [periplasm] | several | - | fig_2745_489_peg_2116 or fig_2745_489_peg_3009 | -
Sulfate transport via diffusion (extracellular to periplasm) | Sulfate [extracellular space] <=> Sulfate [periplasm] | several | - | fig_2745_489_peg_2116 or fig_2745_489_peg_3009 | -
Spermidine transport via diffusion (extracellular to periplasm) | Spermidine [extracellular space] <=> Spermidine [periplasm] | several | - | fig_2745_489_peg_3009 | -
Succinate transport via diffusion (extracellular to periplasm) | Succinate [extracellular space] <=> Succinate [periplasm] | several | - | fig_2745_489_peg_3009 | -
Sucrose transport transport via diffusion (extracellular to periplasm) | Sucrose [extracellular space] <=> Sucrose [periplasm] | several | - | fig_2745_489_peg_3009 or fig_2745_489_peg_641 | -
D-tartrate transport via diffusion (extracellular to periplasm) | D-tartrate [extracellular space] <=> D-tartrate [periplasm] | several | - | fig_2745_489_peg_3009 | -
Tartrate transport via diffusion (extracellular to periplasm) | L-tartrate [extracellular space] <=> L-tartrate [periplasm] | several | - | fig_2745_489_peg_3009 | -
Taurine transport via diffusion (extracellular to periplasm) | Taurine [extracellular space] <=> Taurine [periplasm] | several | - | fig_2745_489_peg_2116 or fig_2745_489_peg_3009 | -
Tetrathionate transport via diffusion extracellular to periplasm | Tetrathionate [extracellular space] <=> Tetrathionate [periplasm] | several | - | fig_2745_489_peg_3009 | -
Thymidine transport via diffusion (extracellular to periplasm) | Thymidine [extracellular space] <=> Thymidine [periplasm] | several | - | fig_2745_489_peg_3009 | -
Thiamine transport via diffusion (extracellular to periplasm) | Thiamin [extracellular space] <=> Thiamin [periplasm] | several | - | fig_2745_489_peg_3009 | -
L-threonine transport via diffusion (extracellular to periplasm) | L-Threonine [extracellular space] <=> L-Threonine [periplasm] | several | - | fig_2745_489_peg_3009 | -
Trimethylamine N-oxide transport via diffusion (extracellular to periplasm) | Trimethylamine N-oxide [extracellular space] <=> Trimethylamine N-oxide [periplasm] | several | - | fig_2745_489_peg_3009 | -
Trimethylamine transport via diffusion (extracellular to periplasm) | Trimethylamine [extracellular space] <=> Trimethylamine [periplasm] | several | - | fig_2745_489_peg_3009 | -
Trehalose transport via diffusion (extracellular to periplasm) | Trehalose [extracellular space] <=> Trehalose [periplasm] | several | - | fig_2745_489_peg_3009 | -
L-tryptophan transport via diffusion (extracellular to periplasm) | L-Tryptophan [extracellular space] <=> L-Tryptophan [periplasm] | several | - | fig_2745_489_peg_3009 | -
Thiosulfate transport via diffusion (extracellular to periplasm) | Thiosulfate [extracellular space] <=> Thiosulfate [periplasm] | several | - | fig_2745_489_peg_2116 or fig_2745_489_peg_3009 | -
Tetracycline transport via diffusion (extracellular to periplasm) | Tetracycline [extracellular space] <=> Tetracycline [periplasm] | several | - | fig_2745_489_peg_3009 | -
Tyramine transport via diffusion (extracellular to periplasm) | Tyramine [extracellular space] <=> Tyramine [periplasm] | several | - | fig_2745_489_peg_3009 | -
L-tyrosine transport via diffusion (extracellular to periplasm) | L-Tyrosine [extracellular space] <=> L-Tyrosine [periplasm] | several | - | fig_2745_489_peg_3009 | -
UDP-N-acetyl-D-glucosamine transport via diffusion (extracellular to periplasm) | UDP-N-acetyl-D-glucosamine [extracellular space] <=> UDP-N-acetyl-D-glucosamine [periplasm] | several | - | fig_2745_489_peg_3009 | -
UMP transport via diffusion (extracellular to periplasm) | UMP [extracellular space] <=> UMP [periplasm] | several | - | fig_2745_489_peg_3009 | -
Urea transport via diffusion (extracellular to periplasm) | Urea [extracellular space] <=> Urea [periplasm] | several | - | fig_2745_489_peg_3009 | -
L-valine transport via diffusion (extracellular to periplasm) | L-Valine [extracellular space] <=> L-Valine [periplasm] | several | - | fig_2745_489_peg_2116 or fig_2745_489_peg_3009 | -
Xanthine transport via diffusion (extracellular to periplasm) | Xanthine [extracellular space] <=> Xanthine [periplasm] | several | - | fig_2745_489_peg_3009 | -
Xanthosine transport via diffusion (extracellular to periplasm) | Xanthosine [extracellular space] <=> Xanthosine [periplasm] | several | - | fig_2745_489_peg_3009 | -
D-xylose transport via diffusion (extracellular to periplasm) | D-Xylose [extracellular space] <=> D-Xylose [periplasm] | several | - | fig_2745_489_peg_3009 | -
Zinc (Zn+2) transport via diffusion (extracellular to periplasm) | Zinc [extracellular space] <=> Zinc [periplasm] | several | - | fig_2745_489_peg_2116 or fig_2745_489_peg_3009 | -

Genes: fig_2745_489_peg_3009, fig_2745_489_peg_3888, fig_2745_489_peg_2116, fig_2745_489_peg_2629, fig_2745_489_peg_632, fig_2745_489_peg_2944, fig_2745_489_peg_641